L-idonate degradation in an organism or community that the file does not name
Subsystem of LF82 (PaulineGHG/aucomana), a genome-scale metabolic model of an organism or community that the file does not name. It holds 3 reactions and 6 genes.

1. L-idonate 5-dehydrogenase
   L-idonate + NAD(P)+ <-> 5-dehydro-D-gluconate + NAD(P)H + H+  (cytosol)
   Genes: LF82_1089

2. gluconate 5-dehydrogenase
   D-gluconate + NAD(P)+ <-> 5-dehydro-D-gluconate + NAD(P)H + H+  (cytosol)
   Genes: (LF82_1091) or (LF82_3153)

3. Thermosensitive gluconokinase
   ATP + D-gluconate -> H+ + D-gluconate 6-phosphate + ADP  (cytosol)
   Genes: (LF82_0908) or (LF82_1090) or (LF82_537)

Genes: LF82_1089, LF82_1091, LF82_3153, LF82_0908, LF82_1090, LF82_537